Cardiolipin Biosynthesis CL(18:0/22:5(7Z,10Z,13Z,16Z,19Z)/16:0/22:5(7Z,10Z,13Z,16Z,19Z)) (SMP0651374)

Organism: Rattus norvegicus
Category: Metabolite Pathway / Metabolic

Summary
Cardiolipin (CL) is an important component of the inner mitochondrial membrane where it constitutes about 20% of the total lipid composition. It is essential for the optimal function of numerous enzymes that are involved in mitochondrial energy metabolism (Wikipedia). Cardiolipin biosynthesis occurs mainly in the mitochondria, but there also exists an alternative synthesis route for CDP-diacylglycerol that takes place in the endoplasmic reticulum. This second route may supplement this pathway. All membrane-localized enzymes are coloured dark green in the image. First, dihydroxyacetone phosphate (or glycerone phosphate) from glycolysis is used by the cytosolic enzyme glycerol-3-phosphate dehydrogenase [NAD(+)] to synthesize sn-glycerol 3-phosphate. Second, the mitochondrial outer membrane enzyme glycerol-3-phosphate acyltransferase esterifies an acyl-group to the sn-1 position of sn-glycerol 3-phosphate to form 1-acyl-sn-glycerol 3-phosphate (lysophosphatidic acid or LPA). Third, the enzyme 1-acyl-sn-glycerol-3-phosphate acyltransferase converts LPA into phosphatidic acid (PA or 1,2-diacyl-sn-glycerol 3-phosphate) by esterifying an acyl-group to the sn-2 position of the glycerol backbone. PA is then transferred to the inner mitochondrial membrane to continue cardiolipin synthesis. Fourth, magnesium-dependent phosphatidate cytidylyltransferase catalyzes the conversion of PA into CDP-diacylglycerol. Fifth, CDP-diacylglycerol--glycerol-3-phosphate 3-phosphatidyltransferase synthesizes phosphatidylglycerophosphate (PGP). Sixth, phosphatidylglycerophosphatase and protein-tyrosine phosphatase dephosphorylates PGP to form phosphatidylglycerol (PG). Last, cardiolipin synthase catalyzes the synthesis of cardiolipin by transferring a phosphatidyl group from a second CDP-diacylglycerol to PG. It requires a divalent metal cation cofactor.

References
PMID 15057822, PMID 22673903, PMID 15489334, PMID 15632090